Skeletal Muscle ['T1(81398)'] (ACabbia/tissueModels-distance): Ubiquinone Biosynthesis
Organism: an organism or community that the file does not name
14 reactions and 4 genes.
The model file names no subsystems; reactions are grouped by the subsystem or pathway that their identifiers have in BiGG, VMH, KEGG or MetaCyc, so a group may be only a fragment of its pathway.

reaction | equation | compartment | EC | gene rule | PMID
34HPLFM: 3-(4-hydroxyphenyl-)lactate formation | 3-(4-hydroxyphenyl)pyruvate + H+ + NADH(2-) → 3-(4-hydroxyphenyl)lactate + NAD(1-) | mitochondrion | 1.1.1.222, 1.1.1.237 | - | -
T4HCINNMFM: 4-hydroxycinnamate formation | 3-(4-hydroxyphenyl)lactate → trans-4-coumarate + H2O | mitochondrion | 4.2.1.- | - | -
COUCOAFm: p-coumaroyl-CoA formation | trans-4-coumarate + ATP(4-) + coenzyme A(4-) → AMP(2-) + 4-coumaroyl-CoA(4-) + diphosphate(3-) | mitochondrion | 6.2.1.12 | - | -
4HBZCOAFm: 4-hydroxybenzoyl-CoA formation | coenzyme A(4-) + 4-coumaroyl-CoA(4-) + H2O + NAD(1-) → 4-hydroxybenoyl-CoA + acetyl-CoA(4-) + H+ + NADH(2-) | mitochondrion | - | - | -
4HBZFm: 4-hydroxybenzoate formation | 4-hydroxybenoyl-CoA + H2O → 4-hydroxybenzoate + coenzyme A(4-) + H+ | mitochondrion | 3.1.2.23 | - | -
HBZOPT10m: Hydroxybenzoate Decaprenyltransferase | 4-hydroxybenzoate + all trans Decaprenyl diphosphate → 4-hydroxy-3-all-trans-decaprenylbenzoic acid + diphosphate(3-) | mitochondrion | 2.5.1.39 | HGNC:25223 | -
3DPHBH1: Hydroxylation of 3-Decaprenyl-4-hydroxybenzoate (NADH) | 4-hydroxy-3-all-trans-decaprenylbenzoic acid + H+ + NADH(2-) + dioxygen → 3-decaprenyl-4,5-dihydroxybenzoic acid + H2O + NAD(1-) | mitochondrion | - | - | -
DHDPBMTm: dihydroxydecaprenylbenzoate methyltransferase | 3-decaprenyl-4,5-dihydroxybenzoic acid + S-adenosyl-L-methionine → 3-decaprenyl-4-hydroxy-5-methoxybenzoic acid + S-adenosyl-L-homocysteine + H+ | mitochondrion | - | HGNC:18175 | -
DPHMBDCm: 3-Decaprenyl-4-hydroxy-5-methoxybenzoate  decarboxylation | 3-decaprenyl-4-hydroxy-5-methoxybenzoic acid + H+ → 2-decaprenyl-6-methoxyphenol + CO2 | mitochondrion | 4.1.1 | - | -
COQ6m: Ubiquinone biosynthesis monooxgenase COQ6 | 2-decaprenyl-6-methoxyphenol + dioxygen → 2-decaprenyl-6-methoxy-1,4-benzoquinone + H2O | mitochondrion | - | HGNC:20233 | -
COQ5m: Ubiquinone biosynthesis methyltransferase COQ5 | 2-decaprenyl-6-methoxy-1,4-benzoquinone + S-adenosyl-L-methionine → 2-decaprenyl-6-methoxy-3-methyl-1,4-benzoquinone + S-adenosyl-L-homocysteine + H+ | mitochondrion | - | - | -
COQ7m: Ubiquinone biosynthesis COQ7 | 2-decaprenyl-6-methoxy-3-methyl-1,4-benzoquinone + H+ + NADPH(4-) + dioxygen → 2-decaprenyl-5-hydroxy-6-methoxy-3-methyl-1,4-benzoquinone + H2O + NADP(3-) | mitochondrion | - | HGNC:2244 | -
COQ3m: methyltransferase COQ3 | 2-decaprenyl-5-hydroxy-6-methoxy-3-methyl-1,4-benzoquinone + S-adenosyl-L-methionine → S-adenosyl-L-homocysteine + H+ + coenzyme Q10 | mitochondrion | - | HGNC:18175 | -
3DPHBH2: Hydroxylation of 3-Decaprenyl-4-hydroxybenzoate (NADPH) | 4-hydroxy-3-all-trans-decaprenylbenzoic acid + H+ + NADPH(4-) + dioxygen → 3-decaprenyl-4,5-dihydroxybenzoic acid + H2O + NADP(3-) | mitochondrion | - | - | -